Organism: Bos taurus
Category: Metabolic
Propagated by homology from PW036992

## Summary
A triglyceride (TG, triacylglycerol, TAG, or triacylglyceride) is an ester derived from glycerol and three fatty acids. Triglycerides are the main constituents of body fat in humans and other animals, as well as vegetable fat. They are also present in the blood to enable the bidirectional transference of adipose fat and blood glucose from the liver, and are a major component of human skin oils (Wikipedia). De novo biosynthesis of triglycerides is also known as the phosphatidic acid pathway, and it is mainly associated with the liver and adipose tissue. All membrane-localized enzymes are coloured dark green in the image. First, dihydroxyacetone phosphate (or glycerone phosphate) from glycolysis is used by the cytosolic enzyme glycerol-3-phosphate dehydrogenase [NAD(+)] to synthesize sn-glycerol 3-phosphate. Second, the mitochondrial outer membrane enzyme glycerol-3-phosphate acyltransferase esterifies an acyl-group to the sn-1 position of sn-glycerol 3-phosphate to form 1-acyl-sn-glycerol 3-phosphate (lysophosphatidic acid or LPA). The next three steps are localized to the endoplasmic reticulum membrane. The enzyme 1-acyl-sn-glycerol-3-phosphate acyltransferase converts LPA into phosphatidic acid (1,2-diacyl-sn-glycerol 3-phosphate) by esterifying an acyl-group to the sn-2 position of the glycerol backbone. Next, magnesium-dependent phosphatidate phosphatase catalyzes the conversion of phosphatidic acid into diacylglycerol. Last, the enzyme diacylglycerol O-acyltransferase synthesizes triacylglycerol from diacylglycerol and a fatty acyl-CoA.

## Proteins
Glycerol-3-phosphate dehydrogenase [NAD(+)], cytoplasmic (GPD1, Q5EA88); Dihydroxyacetone phosphate acyltransferase (GNPAT, A4IF87); Lipin 1 (LPIN1, E1BPE8); Diacylglycerol O-acyltransferase 1 (DGAT1, Q8MK44); 1-acyl-sn-glycerol-3-phosphate acyltransferase alpha (AGPAT1, Q95JH2)

## Metabolites
Coenzyme A; DG(22:0/15:0/0:0); Dihydroxyacetone phosphate; Docosanoyl-CoA; Glycerol 3-phosphate; Hydrogen Ion; Isododecanoyl-CoA; LPA(22:0/0:0); NAD; NADH; PA(22:0/15:0); Pentadecanoyl-CoA; Phosphate; TG(22:0/15:0/i-12:0); Water

## Reactions and transport
1. NADH + Dihydroxyacetone phosphate + Hydrogen Ion => NAD + Glycerol 3-phosphate; catalysed by Glycerol-3-phosphate dehydrogenase [NAD(+)], cytoplasmic (GPD1)
2. Docosanoyl-CoA + Glycerol 3-phosphate => Coenzyme A + LPA(22:0/0:0); catalysed by Dihydroxyacetone phosphate acyltransferase (GNPAT)
3. Transport: LPA(22:0/0:0) [Mitochondrial Outer Membrane] => LPA(22:0/0:0) [Endoplasmic Reticulum Membrane]
4. Pentadecanoyl-CoA + LPA(22:0/0:0) => Coenzyme A + PA(22:0/15:0); catalysed by 1-acyl-sn-glycerol-3-phosphate acyltransferase alpha (AGPAT1)
5. Water + PA(22:0/15:0) => DG(22:0/15:0/0:0) + Phosphate; catalysed by Lipin 1 (LPIN1)
6. DG(22:0/15:0/0:0) + Isododecanoyl-CoA => Coenzyme A + TG(22:0/15:0/i-12:0); catalysed by Diacylglycerol O-acyltransferase 1 (DGAT1)

## Linked pathways
Glycolysis via Dihydroxyacetone phosphate

## References
PMID 8944226

Pathway: De Novo Triacylglycerol Biosynthesis TG(22:0/15:0/i-12:0) (SMP0109816, PW110859)